One subsystem of AAA278I18 (joshamilton/Hamilton_acI_2017), a genome-scale metabolic model of an organism or community that the file does not name: 4 reactions and 4 genes.
The model file names no subsystems; reactions are grouped by the subsystem or pathway that their identifiers have in BiGG, VMH, KEGG or MetaCyc, so a group may be only a fragment of its pathway.

1. (S)-4-Amino-5-oxopentanoate 4,5-aminomutase, EC 5.4.3.8
   5-Aminolevulinate <=> L-Glutamate1-semialdehyde  (cytosol)
   Genes: AAA278I18_CDS_1444

2. Heme O synthase, EC 2.5.1.-
   Heme + Farnesyldiphosphate <=> hemeO  (cytosol)
   Genes: AAA278I18_CDS_1520

3. L-Glutamate:tRNA(Glu) ligase (AMP-forming), EC 6.1.1.17, 6.1.1.24
   L-Glutamate + tRNA-Glu => L-Glutamyl-tRNA-Glu  (cytosol)
   Genes: AAA278I18_CDS_1586

4. Coproporphyrinogen:oxygen oxidoreductase(decarboxylating), EC 1.3.3.3
   CoproporphyrinogenIII <=> ProtoporphyrinogenIX  (cytosol)
   Genes: AAA278I18_CDS_1594

Subsystem: Porphyrin and chlorophyll metabolism